A KEGG organism pathway
Organism: Streptomyces goshikiensis (Prokaryotes > Bacteria > Actinomycetota > Streptomyces) (part 9 of 9)
The steps and any description are KEGG's general ones. This genome's genes are matched to them by orthology.

[Further reactions]
* Cob(I)alamin <=> Cobamide coenzyme. ATP + Cob(I)alamin <=> Triphosphate + Cobamide coenzyme (R01492, EC 2.5.1.17). Catalysed by cob(I)alamin adenosyltransferase: PET44_22355; cob(I)alamin adenosyltransferase: cobO.
* Deoxycytidine <=> dCMP. dCMP + H2O <=> Deoxycytidine + Orthophosphate (R01664, EC 3.1.3.5). Catalysed by 5'-nucleotidase: PET44_15310, PET44_28630; 5'-nucleotidase: PET44_12285.
* Pyridoxal <=> Pyridoxine. Pyridoxine + NADP+ <=> Pyridoxal + NADPH + H+ (R01708, EC 1.1.1.65). Catalysed by pyridoxine 4-dehydrogenase: PET44_01330, PET44_29250.
* Pyridoxal <=> Pyridoxamine. Pyridoxamine + H2O + Oxygen <=> Pyridoxal + Ammonia + Hydrogen peroxide (R01710, EC 1.4.3.5). Catalysed by pyridoxamine 5'-phosphate oxidase: PET44_14395, pdxH.
* Pyridoxal <=> Pyridoxine. Pyridoxine + Oxygen <=> Pyridoxal + Hydrogen peroxide (R01711, EC 1.4.3.5). Catalysed by pyridoxamine 5'-phosphate oxidase: PET44_14395, pdxH.
* (R)-S-Lactoylglutathione <=> (R)-Lactate. (R)-S-Lactoylglutathione + H2O <=> Glutathione + (R)-Lactate (R01736, EC 3.1.2.6). Catalysed by hydroxyacylglutathione hydrolase: PET44_06480, PET44_34685.
* O-Acetyl-L-homoserine <=> L-Homocysteine. O-Acetyl-L-homoserine + Thiosulfate + Thioredoxin + H+ <=> L-Homocysteine + Sulfite + Thioredoxin disulfide + Acetate (R02026). Catalysed by cystathionine gamma-synthase: PET44_20480.
* Imidazole-4-acetaldehyde <=> Imidazole-4-acetate. Imidazole-4-acetaldehyde + NAD+ + H2O <=> Imidazole-4-acetate + NADH + H+ (R04065, EC 1.2.1.3). Catalysed by aldehyde dehydrogenase (NAD+): PET44_07460, PET44_10385, PET44_18110, PET44_20305, PET44_26585.
* Mannitol <=> D-Mannitol 1-phosphate. D-Mannitol 1-phosphate + H2O <=> Mannitol + Orthophosphate (R02167, EC 3.1.3.22). Catalysed by mannitol-1-/sugar-/sorbitol-6-phosphatase: PET44_10465.
* Nicotinamide-beta-riboside <=> Nicotinamide. Nicotinamide-beta-riboside + Orthophosphate <=> Nicotinamide + alpha-D-Ribose 1-phosphate (R02294, EC 2.4.2.1). Catalysed by purine-nucleoside phosphorylase: PET44_20360.
* Nicotinamide-beta-riboside <=> Nicotinamide D-ribonucleotide. Nicotinamide D-ribonucleotide + H2O <=> Nicotinamide-beta-riboside + Orthophosphate (R02323, EC 3.1.3.5). Catalysed by 5'-nucleotidase: PET44_15310, PET44_28630; 5'-nucleotidase: PET44_12285.
* Nicotinamide D-ribonucleotide <=> NAD+. NAD+ + H2O <=> AMP + Nicotinamide D-ribonucleotide (R00103, EC 3.6.1.22). Catalysed by NAD+ diphosphatase: nudC.
* Nicotinamide D-ribonucleotide <=> NAD+. ATP + Nicotinamide D-ribonucleotide <=> Diphosphate + NAD+ (R00137, EC 2.7.7.1, 2.7.7.18). Catalysed by nicotinate-nucleotide adenylyltransferase: nadD; HTH-type transcriptional regulator, transcriptional repressor of NAD biosynthesis genes: PET44_07770.
* Nicotinamide D-ribonucleotide <=> Nicotinate D-ribonucleotide. Nicotinamide D-ribonucleotide + H2O <=> Nicotinate D-ribonucleotide + Ammonia (R02322, EC 3.5.1.42). Catalysed by nicotinamide-nucleotide amidase: PET44_24060.
* Nicotinamide-beta-riboside <=> Nicotinamide D-ribonucleotide. ATP + Nicotinamide-beta-riboside <=> ADP + Nicotinamide D-ribonucleotide (R02324, EC 2.7.1.22). Catalysed by HTH-type transcriptional regulator, transcriptional repressor of NAD biosynthesis genes: PET44_07770.
* Deoxycytidine <=> Deoxyuridine. Deoxycytidine + H2O <=> Deoxyuridine + Ammonia (R02485, EC 3.5.4.5). Catalysed by cytidine deaminase: PET44_20210.
* Deoxyuridine <=> dUMP. ATP + Deoxyuridine <=> ADP + dUMP (R02099, EC 2.7.1.21). Catalysed by thymidine kinase: PET44_24510.
* Deoxyuridine <=> dUMP. dUMP + H2O <=> Deoxyuridine + Orthophosphate (R02102, EC 3.1.3.5). Catalysed by 5'-nucleotidase: PET44_15310, PET44_28630; 5'-nucleotidase: PET44_12285.
* Deoxyuridine <=> Uracil. Deoxyuridine + Orthophosphate <=> Uracil + 2-Deoxy-D-ribose 1-phosphate (R02484, EC 2.4.2.4, 2.4.2.1). Catalysed by thymidine phosphorylase: PET44_20215; purine-nucleoside phosphorylase: PET44_20360.
* beta-D-Fructose 6-phosphate <=> alpha-D-Glucose 6-phosphate. alpha-D-Glucose 6-phosphate <=> beta-D-Fructose 6-phosphate (R02740, EC 5.3.1.9). Catalysed by glucose-6-phosphate isomerase: pgi.
* 2-Deoxy-D-ribose 5-phosphate <=> D-Glyceraldehyde 3-phosphate. 2-Deoxy-D-ribose 5-phosphate <=> D-Glyceraldehyde 3-phosphate + Acetaldehyde (R01066, EC 4.1.2.4). Catalysed by deoxyribose-phosphate aldolase: deoC (PET44_20300).
* 2-Deoxy-D-ribose 5-phosphate <=> Deoxyribose. 2-Deoxy-D-ribose 5-phosphate + ADP <=> Deoxyribose + ATP (R02750, EC 2.7.1.15). Catalysed by ribokinase: rbsK.
* 3-Oxoacyl-[acyl-carrier protein] <=> (3R)-3-Hydroxyacyl-[acyl-carrier protein]. (3R)-3-Hydroxyacyl-[acyl-carrier protein] + NADP+ <=> 3-Oxoacyl-[acyl-carrier protein] + NADPH + H+ (R02767, EC 1.1.1.100). Catalysed by 3-oxoacyl-[acyl-carrier protein] reductase: fabG, PET44_08165, PET44_08905, PET44_24075, PET44_28395, PET44_32800.
* UDP-N-acetylmuramoyl-L-alanine <=> UDP-N-acetylmuramoyl-L-alanyl-D-glutamate. ATP + UDP-N-acetylmuramoyl-L-alanine + D-Glutamate <=> ADP + Orthophosphate + UDP-N-acetylmuramoyl-L-alanyl-D-glutamate (R02783, EC 6.3.2.9). Catalysed by UDP-N-acetylmuramoylalanine--D-glutamate ligase: murD (PET44_09295).
* UDP-N-acetylmuramoyl-L-alanyl-gamma-D-glutamyl-L-lysine <=> UDPMurNAc(oyl-L-Ala-D-gamma-Glu-L-Lys-D-Ala-D-Ala). ATP + UDP-N-acetylmuramoyl-L-alanyl-gamma-D-glutamyl-L-lysine + D-Alanyl-D-alanine <=> ADP + Orthophosphate + UDPMurNAc(oyl-L-Ala-D-gamma-Glu-L-Lys-D-Ala-D-Ala) (R04573, EC 6.3.2.10). Catalysed by UDP-N-acetylmuramoyl-tripeptide--D-alanyl-D-alanine ligase: murF.
* UDPMurNAc(oyl-L-Ala-D-gamma-Glu-L-Lys-D-Ala-D-Ala) <=> MurAc(oyl-L-Ala-D-gamma-Glu-L-Lys-D-Ala-D-Ala)-diphospho-undecaprenol. UDPMurNAc(oyl-L-Ala-D-gamma-Glu-L-Lys-D-Ala-D-Ala) + di-trans,poly-cis-Undecaprenyl phosphate <=> UMP + MurAc(oyl-L-Ala-D-gamma-Glu-L-Lys-D-Ala-D-Ala)-diphospho-undecaprenol (R05629, EC 2.7.8.13). Catalysed by phospho-N-acetylmuramoyl-pentapeptide-transferase: mraY.
* MurAc(oyl-L-Ala-D-gamma-Glu-L-Lys-D-Ala-D-Ala)-diphospho-undecaprenol <=> Undecaprenyl-diphospho-N-acetylmuramoyl-(N-acetylglucosamine)-L-alanyl-gamma-D-glutamyl-L-lysyl-D-alanyl-D-alanine. MurAc(oyl-L-Ala-D-gamma-Glu-L-Lys-D-Ala-D-Ala)-diphospho-undecaprenol + UDP-N-acetyl-alpha-D-glucosamine <=> Undecaprenyl-diphospho-N-acetylmuramoyl-(N-acetylglucosamine)-L-alanyl-gamma-D-glutamyl-L-lysyl-D-alanyl-D-alanine + UDP (R05662, EC 2.4.1.227). Catalysed by UDP-N-acetylglucosamine--N-acetylmuramyl-(pentapeptide) pyrophosphoryl-undecaprenol N-acetylglucosamine transferase: PET44_00995, murG.
* Undecaprenyl-diphospho-N-acetylmuramoyl-(N-acetylglucosamine)-L-alanyl-gamma-D-glutamyl-L-lysyl-D-alanyl-D-alanine <=> Undecaprenyl-diphospho-N-acetylmuramoyl-(N-acetylglucosamine)-L-alanyl-D-isoglutaminyl-L-lysyl-D-alanyl-D-alanine. ATP + Undecaprenyl-diphospho-N-acetylmuramoyl-(N-acetylglucosamine)-L-alanyl-gamma-D-glutamyl-L-lysyl-D-alanyl-D-alanine + Ammonia <=> ADP + Orthophosphate + Undecaprenyl-diphospho-N-acetylmuramoyl-(N-acetylglucosamine)-L-alanyl-D-isoglutaminyl-L-lysyl-D-alanyl-D-alanine (R05030, EC 6.3.5.13). Catalysed by lipid II isoglutaminyl synthase (glutamine-hydrolysing): PET44_27200; lipid II isoglutaminyl synthase (glutamine-hydrolysing): PET44_27205.
* XTP <=> Xanthosine 5'-phosphate. XTP + H2O <=> Xanthosine 5'-phosphate + Diphosphate (R02720, EC 3.6.1.66). Catalysed by XTP/dITP diphosphohydrolase: rdgB.
* Pantetheine <=> Pantetheine 4'-phosphate. ATP + Pantetheine <=> ADP + Pantetheine 4'-phosphate (R02971, EC 2.7.1.33). Catalysed by type I pantothenate kinase: coaA; type III pantothenate kinase: PET44_18365.
* UDP-N-acetylmuramoyl-L-alanine <=> UDP-N-acetylmuramate. ATP + UDP-N-acetylmuramate + L-Alanine <=> ADP + Orthophosphate + UDP-N-acetylmuramoyl-L-alanine (R03193, EC 6.3.2.8). Catalysed by UDP-N-acetylmuramate--alanine ligase: murC (PET44_25170).
* O-Acetyl-L-homoserine <=> L-Cystathionine. O-Acetyl-L-homoserine + L-Cysteine <=> L-Cystathionine + Acetate (R03217, EC 2.5.1.48). Catalysed by cystathionine gamma-synthase: PET44_20480.
* 4-Trimethylammoniobutanal <=> 4-Trimethylammoniobutanoate. 4-Trimethylammoniobutanal + NAD+ + H2O <=> 4-Trimethylammoniobutanoate + NADH + H+ (R03283, EC 1.2.1.3). Catalysed by aldehyde dehydrogenase (NAD+): PET44_07460, PET44_10385, PET44_18110, PET44_20305, PET44_26585.
* 2',3'-Cyclic AMP <=> 3'-AMP. 2',3'-Cyclic AMP + H2O <=> 3'-AMP (R03537, EC 3.1.4.16). Catalysed by 2',3'-cyclic-nucleotide 2'-phosphodiesterase / 3'-nucleotidase: PET44_08810.
* 3'-AMP <=> Adenosine. 3'-AMP + H2O <=> Adenosine + Orthophosphate (R01562, EC 3.1.3.6). Catalysed by 2',3'-cyclic-nucleotide 2'-phosphodiesterase / 3'-nucleotidase: PET44_08810.
* 2',3'-Cyclic UMP <=> 3'-UMP. 2',3'-Cyclic UMP + H2O <=> 3'-UMP (R03538, EC 3.1.4.16). Catalysed by 2',3'-cyclic-nucleotide 2'-phosphodiesterase / 3'-nucleotidase: PET44_08810.
* 3'-UMP <=> Uridine. 3'-UMP + H2O <=> Uridine + Orthophosphate (R01877, EC 3.1.3.6). Catalysed by 2',3'-cyclic-nucleotide 2'-phosphodiesterase / 3'-nucleotidase: PET44_08810.
* Cyanate <=> Carbamate. Cyanate + H+ + HCO3- <=> CO2 + Carbamate (R03546, EC 4.2.1.104). Catalysed by cyanate lyase: cynS (PET44_02965).
* Carbamate <=> Carbamoyl phosphate. ATP + Carbamate <=> ADP + Carbamoyl phosphate (R01395, EC 6.3.5.5). Catalysed by carbamoyl-phosphate synthase large subunit: carB; carbamoyl-phosphate synthase small subunit: carA.
* D-Allose 6-phosphate <=> D-Allulose 6-phosphate (R09030, EC 5.3.1.6). Catalysed by ribose 5-phosphate isomerase B: PET44_00635, PET44_11560.
* L-Selenocysteine <=> L-Alanine + Hydrogen selenide. L-Selenocysteine + Reduced acceptor <=> Hydrogen selenide + L-Alanine + Acceptor (R03599, EC 4.4.1.16). Catalysed by cysteine desulfurase / selenocysteine lyase: PET44_08420.
* 5,6-Dihydroxyindole <=> Indole-5,6-quinone. 2 5,6-Dihydroxyindole + Oxygen <=> 2 Indole-5,6-quinone + 2 H2O (R04884, EC 1.14.18.1). Catalysed by tyrosinase: PET44_29135, PET44_29205.
* Phylloquinone <=> Phylloquinol. Phylloquinone + NADH + H+ <=> Phylloquinol + NAD+ (R03816, EC 1.6.5.2). Catalysed by NAD(P)H dehydrogenase (quinone): PET44_19120.
* Glutaminyl-tRNA <=> L-Glutamyl-tRNA(Gln). Glutaminyl-tRNA + L-Glutamate + Orthophosphate + ADP <=> L-Glutamyl-tRNA(Gln) + L-Glutamine + ATP + H2O (R03905, EC 6.3.5.7). Catalysed by aspartyl-tRNA(Asn)/glutamyl-tRNA(Gln) amidotransferase subunit A: gatA (PET44_22945); aspartyl-tRNA(Asn)/glutamyl-tRNA(Gln) amidotransferase subunit B: gatB (PET44_22955); aspartyl-tRNA(Asn)/glutamyl-tRNA(Gln) amidotransferase subunit C: gatC (PET44_22940).
* 2',3'-Cyclic CMP <=> 3'-CMP. 2',3'-Cyclic CMP + H2O <=> 3'-CMP (R03929, EC 3.1.4.16). Catalysed by 2',3'-cyclic-nucleotide 2'-phosphodiesterase / 3'-nucleotidase: PET44_08810.
* 3'-CMP <=> Cytidine. 3'-CMP + H2O <=> Cytidine + Orthophosphate (R02370, EC 3.1.3.6). Catalysed by 2',3'-cyclic-nucleotide 2'-phosphodiesterase / 3'-nucleotidase: PET44_08810.
* 3-Hydroxyisovaleryl-CoA <=> 3-Methylcrotonyl-CoA. 3-Hydroxyisovaleryl-CoA <=> 3-Methylcrotonyl-CoA + H2O (R04137, EC 4.2.1.17). Catalysed by enoyl-CoA hydratase: PET44_22760, PET44_27785; 3-hydroxyacyl-CoA dehydrogenase / enoyl-CoA hydratase / 3-hydroxybutyryl-CoA epimerase: PET44_26535.
* Globoside <=> alpha-D-Galactosyl-(1->4)-beta-D-galactosyl-(1->4)-beta-D-glucosyl-(1<->1)-ceramide. alpha-D-Galactosyl-(1->4)-beta-D-galactosyl-(1->4)-beta-D-glucosyl-(1<->1)-ceramide + N-Acetyl-D-galactosamine <=> Globoside + H2O (R04184, EC 3.2.1.52). Catalysed by hexosaminidase: PET44_12060, PET44_12770, PET44_28975.
* alpha-D-Galactosyl-(1->4)-beta-D-galactosyl-(1->4)-beta-D-glucosyl-(1<->1)-ceramide <=> Lactosylceramide. alpha-D-Galactosyl-(1->4)-beta-D-galactosyl-(1->4)-beta-D-glucosyl-(1<->1)-ceramide + H2O <=> D-Galactose + Lactosylceramide (R03618, EC 3.2.1.22). Catalysed by alpha-galactosidase: PET44_05255.
* (2S,3S)-3-Hydroxy-2-methylbutanoyl-CoA <=> 2-Methylacetoacetyl-CoA. (2S,3S)-3-Hydroxy-2-methylbutanoyl-CoA + NAD+ <=> 2-Methylacetoacetyl-CoA + NADH + H+ (R04203, EC 1.1.1.35). Catalysed by 3-hydroxyacyl-CoA dehydrogenase / enoyl-CoA hydratase / 3-hydroxybutyryl-CoA epimerase: PET44_26535.
* (2S,3S)-3-Hydroxy-2-methylbutanoyl-CoA <=> 2-Methylbut-2-enoyl-CoA. (2S,3S)-3-Hydroxy-2-methylbutanoyl-CoA <=> 2-Methylbut-2-enoyl-CoA + H2O (R04204, EC 4.2.1.17). Catalysed by enoyl-CoA hydratase: PET44_22760, PET44_27785; 3-hydroxyacyl-CoA dehydrogenase / enoyl-CoA hydratase / 3-hydroxybutyryl-CoA epimerase: PET44_26535.
* 2-Methylbut-2-enoyl-CoA <=> (S)-2-Methylbutanoyl-CoA. (S)-2-Methylbutanoyl-CoA + Acceptor <=> 2-Methylbut-2-enoyl-CoA + Reduced acceptor (R03172, EC 1.3.8.5, 1.3.8.7). Catalysed by acyl-CoA dehydrogenase: PET44_03525, PET44_07380, PET44_24820, PET44_27340; short-chain 2-methylacyl-CoA dehydrogenase: PET44_12025.
* O-1-Alk-1-enyl-2-acyl-sn-glycero-3-phosphoethanolamine <=> 1-Alkenyl-2-acylglycerol. O-1-Alk-1-enyl-2-acyl-sn-glycero-3-phosphoethanolamine + H2O <=> 1-Alkenyl-2-acylglycerol + Ethanolamine phosphate (R07381, EC 3.1.4.3). Catalysed by phospholipase C: PET44_23105, PET44_25190.
* N-Acetyl-D-galactosaminyl-(N-acetylneuraminyl)-D-galactosyl-D-glucosylceramide <=> GM3. N-Acetyl-D-galactosaminyl-(N-acetylneuraminyl)-D-galactosyl-D-glucosylceramide + H2O <=> GM3 + N-Acetyl-D-galactosamine (R04586, EC 3.2.1.52). Catalysed by hexosaminidase: PET44_12060, PET44_12770, PET44_28975.
* GM3 <=> Lactosylceramide. Lactosylceramide + N-Acetylneuraminate <=> GM3 + H2O (R03491, EC 3.2.1.18). Catalysed by sialidase-1: PET44_18865.
* 3-(3-Hydroxyphenyl)propanoic acid <=> 3-(2,3-Dihydroxyphenyl)propanoate. 3-(3-Hydroxyphenyl)propanoic acid + Oxygen + NADH + H+ <=> 3-(2,3-Dihydroxyphenyl)propanoate + H2O + NAD+ (R06786, EC 1.14.13.127). Catalysed by 3-(3-hydroxy-phenyl)propionate hydroxylase: PET44_24150, PET44_33885, PET44_33930.
* Phenylpropanoate <=> cis-3-(Carboxy-ethyl)-3,5-cyclo-hexadiene-1,2-diol. Phenylpropanoate + Oxygen + NADH + H+ <=> cis-3-(Carboxy-ethyl)-3,5-cyclo-hexadiene-1,2-diol + NAD+ (R06782, EC 1.14.12.19). Catalysed by 3-phenylpropionate/trans-cinnamate dioxygenase ferredoxin reductase component: PET44_02925, PET44_09410, PET44_10950, PET44_31290; 3-phenylpropionate/trans-cinnamate dioxygenase ferredoxin component: PET44_08430.
* 5-Hydroxyindoleacetaldehyde <=> 5-Hydroxyindoleacetate. 5-Hydroxyindoleacetaldehyde + NAD+ + H2O <=> 5-Hydroxyindoleacetate + H+ + NADH (R04903, EC 1.2.1.3). Catalysed by aldehyde dehydrogenase (NAD+): PET44_07460, PET44_10385, PET44_18110, PET44_20305, PET44_26585.
* Se-Methyl-L-selenocysteine <=> Methaneselenol. Se-Methyl-L-selenocysteine + H2O <=> Pyruvate + Ammonia + Methaneselenol (R09366, EC 4.4.1.1). Catalysed by cystathionine gamma-lyase: PET44_16340.
* L-Selenocysteine <=> L-Selenocystathionine. O-Phosphorylhomoserine + L-Selenocysteine <=> L-Selenocystathionine + Orthophosphate (R04944, EC 2.5.1.48). Catalysed by cystathionine gamma-synthase: PET44_20480.
* Selenohomocysteine <=> L-Selenomethionine. Selenohomocysteine + 5-Methyltetrahydropteroyltri-L-glutamate <=> L-Selenomethionine + Tetrahydropteroyltri-L-glutamate (R09365, EC 2.1.1.13, 2.1.1.14). Catalysed by 5-methyltetrahydrofolate--homocysteine methyltransferase: metH; 5-methyltetrahydropteroyltriglutamate--homocysteine methyltransferase: metE.
* L-Selenomethionine <=> Methaneselenol. L-Selenomethionine + H2O <=> Methaneselenol + Ammonia + 2-Oxobutanoate (R04770, EC 4.4.1.1). Catalysed by cystathionine gamma-lyase: PET44_16340.
* L-Selenomethionine <=> Selenomethionyl-tRNA(Met). ATP + L-Selenomethionine + tRNA(Met) <=> AMP + Diphosphate + Selenomethionyl-tRNA(Met) (R04773, EC 6.1.1.10). Catalysed by methionyl-tRNA synthetase: metG (PET44_26350).
* L-Selenocysteine <=> L-Selenocystathionine. O-Succinyl-L-homoserine + L-Selenocysteine <=> L-Selenocystathionine + Succinate (R04946, EC 2.5.1.48). Catalysed by cystathionine gamma-synthase: PET44_20480.
* GA2 <=> Lactosylceramide. GA2 + H2O <=> Lactosylceramide + N-Acetyl-D-galactosamine (R03492, EC 3.2.1.52). Catalysed by hexosaminidase: PET44_12060, PET44_12770, PET44_28975.
* 2',3'-Cyclic GMP <=> Guanosine 3'-phosphate. 2',3'-Cyclic GMP + H2O <=> Guanosine 3'-phosphate (R05135, EC 3.1.4.16). Catalysed by 2',3'-cyclic-nucleotide 2'-phosphodiesterase / 3'-nucleotidase: PET44_08810.
* Guanosine 3'-phosphate <=> Guanosine. Guanosine 3'-phosphate + H2O <=> Guanosine + Orthophosphate (R02148, EC 3.1.3.6). Catalysed by 2',3'-cyclic-nucleotide 2'-phosphodiesterase / 3'-nucleotidase: PET44_08810.
* trans-3-Chloroacrylic acid <=> trans-3-Chloroallyl aldehyde. trans-3-Chloroallyl aldehyde + H2O <=> trans-3-Chloroacrylic acid + 2 H+ (R05237, EC 1.2.1.3). Catalysed by aldehyde dehydrogenase (NAD+): PET44_07460, PET44_10385, PET44_18110, PET44_20305, PET44_26585.
* trans-3-Chloroallyl aldehyde <=> trans-3-Chloro-2-propene-1-ol. trans-3-Chloro-2-propene-1-ol + NAD+ <=> trans-3-Chloroallyl aldehyde + NADH + H+ (R05233, EC 1.1.1.1). Catalysed by S-(hydroxymethyl)glutathione dehydrogenase / alcohol dehydrogenase: PET44_07455, PET44_10300.
* trans-3-Chloro-2-propene-1-ol <=> trans-1,3-Dichloropropene. trans-1,3-Dichloropropene + H2O <=> trans-3-Chloro-2-propene-1-ol + Hydrochloric acid (R05367, EC 3.8.1.5). Catalysed by haloalkane dehalogenase: PET44_04785.
* cis-3-Chloroacrylic acid <=> cis-3-Chloroallyl aldehyde. cis-3-Chloroallyl aldehyde + H2O <=> cis-3-Chloroacrylic acid + 2 H+ (R05238, EC 1.2.1.3). Catalysed by aldehyde dehydrogenase (NAD+): PET44_07460, PET44_10385, PET44_18110, PET44_20305, PET44_26585.
* cis-3-Chloroallyl aldehyde <=> cis-3-Chloro-2-propene-1-ol. cis-3-Chloro-2-propene-1-ol + NAD+ <=> cis-3-Chloroallyl aldehyde + NADH + H+ (R05234, EC 1.1.1.1). Catalysed by S-(hydroxymethyl)glutathione dehydrogenase / alcohol dehydrogenase: PET44_07455, PET44_10300.
* cis-3-Chloro-2-propene-1-ol <=> cis-1,3-Dichloropropene. cis-1,3-Dichloropropene + H2O <=> cis-3-Chloro-2-propene-1-ol + Hydrochloric acid (R05368, EC 3.8.1.5). Catalysed by haloalkane dehalogenase: PET44_04785.
* Chloroacetic acid <=> Chloroacetaldehyde. Chloroacetaldehyde + NAD+ + H2O <=> Chloroacetic acid + NADH + H+ (R05286, EC 1.2.1.3). Catalysed by aldehyde dehydrogenase (NAD+): PET44_07460, PET44_10385, PET44_18110, PET44_20305, PET44_26585.
* 2-Chloroethanol <=> 1,2-Dichloroethane. 1,2-Dichloroethane + H2O <=> 2-Chloroethanol + Hydrochloric acid (R05284, EC 3.8.1.5). Catalysed by haloalkane dehalogenase: PET44_04785.
* Adipate semialdehyde <=> Adipate. Adipate semialdehyde + NADP+ + H2O <=> Adipate + NADPH + H+ (R05099, EC 1.2.1.4). Catalysed by NADP-dependent aldehyde dehydrogenase: PET44_08340.
* Cobalt-precorrin 3 <=> Cobalt-precorrin 4. Cobalt-precorrin 3 + S-Adenosyl-L-methionine <=> Cobalt-precorrin 4 + S-Adenosyl-L-homocysteine (R05809, EC 2.1.1.131). Catalysed by precorrin-2 C20-methyltransferase / precorrin-3B C17-methyltransferase: PET44_25510.
* L-Allothreonine <=> Glycine. L-Allothreonine <=> Glycine + Acetaldehyde (R06171, EC 4.1.2.48). Catalysed by threonine aldolase: PET44_05040, PET44_31180.
* 1D-chiro-Inositol <=> 1-Keto-D-chiro-inositol. 1D-chiro-Inositol + NAD+ <=> 1-Keto-D-chiro-inositol + NADH + H+ (R09951, EC 1.1.1.369). Catalysed by myo-inositol 2-dehydrogenase / D-chiro-inositol 1-dehydrogenase: PET44_11880, PET44_25820.
* Linamarin <=> Acetone cyanohydrin. Linamarin + H2O <=> Acetone cyanohydrin + beta-D-Glucose (R10040, EC 3.2.1.21). Catalysed by beta-glucosidase: PET44_26935, PET44_28290; beta-glucosidase: PET44_02760, PET44_04255, PET44_12130.
* Propan-2-ol <=> Acetone. Propan-2-ol + NAD+ <=> Acetone + NADH + H+ (R10703, EC 1.1.1.-). Catalysed by alcohol dehydrogenase: PET44_00755.
* (S)-2-Aminobutanoate <=> 2-Oxobutanoate. (S)-2-Aminobutanoate + 2-Oxoglutarate <=> 2-Oxobutanoate + L-Glutamate (R10991, EC 2.6.1.42). Catalysed by branched-chain amino acid aminotransferase: PET44_06665, PET44_23130.
* (S)-2-Aminobutanoate <=> gamma-L-Glutamyl-L-2-aminobutyrate. ATP + L-Glutamate + (S)-2-Aminobutanoate <=> ADP + Orthophosphate + gamma-L-Glutamyl-L-2-aminobutyrate (R10993, EC 6.3.2.2). Catalysed by glutamate---cysteine ligase: egtA.
* gamma-L-Glutamyl-L-2-aminobutyrate <=> Ophthalmate. ATP + gamma-L-Glutamyl-L-2-aminobutyrate + Glycine <=> ADP + Orthophosphate + Ophthalmate (R10994, EC 6.3.2.3). Catalysed by glutathione synthase: PET44_22510.
* Bilirubin <=> Biliverdin. Bilirubin + Oxidised coenzyme F420-(gamma-Glu)n <=> Biliverdin + Reduced coenzyme F420-(gamma-Glu)n (R12481, EC 1.3.98.-). Catalysed by F420H(2)-dependent biliverdin reductase: PET44_17390.
* Daidzin <=> Daidzein. Daidzin + H2O <=> Daidzein + beta-D-Glucose (R13051, EC 3.2.1.21). Catalysed by beta-glucosidase: PET44_26935, PET44_28290; beta-glucosidase: PET44_02760, PET44_04255, PET44_12130.
* Acyl-[acyl-carrier protein] + Malonyl-[acyl-carrier protein] <=> 3-Oxoacyl-[acyl-carrier protein] + CO2 + Acyl-carrier protein (R02768, EC 2.3.1.179). Catalysed by 3-oxoacyl-[acyl-carrier-protein] synthase II: fabF, PET44_31915, PET44_35155.
* 1,3,4,6-Tetrachloro-1,4-cyclohexadiene + H2O <=> 2,4,5-Trichloro-2,5-cyclohexadiene-1-ol + Hydrochloric acid (R05369, EC 3.8.1.5). Catalysed by haloalkane dehalogenase: PET44_04785.
* 2,4,5-Trichloro-2,5-cyclohexadiene-1-ol + H2O <=> 2,5-Dichloro-2,5-cyclohexadiene-1,4-diol + Hydrochloric acid (R05370, EC 3.8.1.5). Catalysed by haloalkane dehalogenase: PET44_04785.

[Other genes on the map]
* PET44_13530: fatty acid desaturase [K00507; EC 1.14.19.1]
* PET44_33855: acyl-CoA desaturase [K00507; EC 1.14.19.1]
* PET44_33860: acyl-CoA desaturase [K00507; EC 1.14.19.1]
* atpB (PET44_22290): F0F1 ATP synthase subunit A [K02108]
* PET44_22300: F0F1 ATP synthase subunit B [K02109]
* PET44_22295: F0F1 ATP synthase subunit C [K02110]
* atpA (PET44_22310): F0F1 ATP synthase subunit alpha [K02111; EC 7.1.2.2, 7.2.2.1]
* atpD (PET44_22320): F0F1 ATP synthase subunit beta [K02112; EC 7.1.2.2, 7.2.2.1]
* PET44_22305: F0F1 ATP synthase subunit delta [K02113]
* PET44_22325: F0F1 ATP synthase subunit epsilon [K02114]
* PET44_22315: F0F1 ATP synthase subunit gamma [K02115]
* ctaD (PET44_09635): cytochrome c oxidase subunit I [K02274; EC 7.1.1.9]
* coxB (PET44_09640): cytochrome c oxidase subunit II [K02275; EC 7.1.1.9]
* PET44_09615: heme-copper oxidase subunit III [K02276; EC 7.1.1.9]
* nagB (PET44_21730): glucosamine-6-phosphate deaminase [K02564; EC 3.5.99.6]
* PET44_09315: penicillin-binding protein 2 [K03587; EC 3.4.16.4]
* PET44_13350: NAD(P)/FAD-dependent oxidoreductase [K03885; EC 1.6.5.9]
* PET44_15530: NAD(P)/FAD-dependent oxidoreductase [K03885; EC 1.6.5.9]
* PET44_20715: FAD-dependent oxidoreductase [K03885; EC 1.6.5.9]
* PET44_29690: NAD(P)/FAD-dependent oxidoreductase [K03885; EC 1.6.5.9]
* PET44_35345: FAD-dependent oxidoreductase [K03885; EC 1.6.5.9]
* PET44_09610: c-type cytochrome [K03889; EC 7.1.1.8]
* PET44_09605: Rieske 2Fe-2S domain-containing protein [K03890; EC 7.1.1.8]
* PET44_09600: cytochrome bc complex cytochrome b subunit [K03891; EC 7.1.1.8]
* PET44_08315: penicillin-binding protein 2 [K05364]
* PET44_16670: penicillin-binding protein 2 [K05364]
* PET44_22060: penicillin-binding transpeptidase domain-containing protein [K05364]
* PET44_20860: transglycosylase domain-containing protein [K05366; EC 2.4.99.28, 3.4.16.4]
* mrdA (PET44_11435): penicillin-binding protein 2 [K05515; EC 3.4.16.4]
* PET44_14095: hypothetical protein [K07258; EC 3.4.16.4]
* PET44_20055: D-alanyl-D-alanine carboxypeptidase [K07258; EC 3.4.16.4]
* PET44_33120: serine hydrolase [K07258; EC 3.4.16.4]
* dacB (PET44_18140): D-alanyl-D-alanine carboxypeptidase/D-alanyl-D-alanine-endopeptidase [K07259; EC 3.4.16.4, 3.4.21.-]
* PET44_33615: D-alanyl-D-alanine carboxypeptidase [K07259; EC 3.4.16.4, 3.4.21.-]
* PET44_33030: aminotransferase class I/II-fold pyridoxal phosphate-dependent enzyme [K08969; EC 2.6.1.117]
* PET44_21965: glycosyltransferase family 39 protein [K14340; EC 2.4.1.-]
* PET44_14405: DoxX family membrane protein [K16937; EC 1.8.5.2]
* PET44_19845: DoxX family membrane protein [K16937; EC 1.8.5.2]
* PET44_34865: DUF1702 family protein [K21160]
* PET44_34870: DUF1702 family protein [K21161]
* PET44_34875: CRTAC1 family protein [K21162]
* PET44_34880: RnfABCDGE type electron transport complex subunit D [K21163]
* PET44_34900: cytochrome P450 [K21164]
* PET44_34915: DUF5987 family protein [K21165]
* PET44_34920: GMC family oxidoreductase [K21166]
* PET44_34930: TIGR03084 family metal-binding protein [K21167]
* PET44_05340: putative Ig domain-containing protein [K21302; EC 3.1.3.64]
* PET44_29160: acid phosphatase [K21302; EC 3.1.3.64]
* PET44_27485: acyl-CoA desaturase [K22769; EC 1.14.19.-]
* PET44_27490: ferredoxin reductase [K22770]
* PET44_09630: cytochrome c oxidase subunit 4 [K27109; EC 7.1.1.9]

Name of this pathway: Metabolic pathways - Streptomyces goshikiensis
KEGG pathway sgk01100

[Modules complete in this genome]
* Valine/isoleucine biosynthesis, pyruvate => valine / 2-oxobutanoate => isoleucine (M00019)
* Serine biosynthesis, glycerate-3P => serine (M00020)
* Cysteine biosynthesis, serine => cysteine (M00021)
* GABA (gamma-Aminobutyrate) shunt (M00027)
* C10-C20 isoprenoid biosynthesis, bacteria (M00364)
* C10-C20 isoprenoid biosynthesis, archaea (M00365)
* Histidine biosynthesis, PRPP => histidine (M00026)
* Ornithine biosynthesis, glutamate => ornithine (M00028)
* Methionine degradation (M00035)
* De novo purine biosynthesis, PRPP + glutamine => IMP (M00048)
* Adenine ribonucleotide biosynthesis, IMP => ADP,ATP (M00049)
* Guanine ribonucleotide biosynthesis, IMP => GDP,GTP (M00050)
* Pyrimidine ribonucleotide biosynthesis, UMP => UDP/UTP,CDP/CTP (M00052)
* Deoxyribonucleotide biosynthesis, ADP/GDP/CDP/UDP => dATP/dGTP/dCTP/dUTP (M00053)
* beta-Oxidation, acyl-CoA synthesis (M00086)
* Cysteine biosynthesis, homocysteine + serine => cysteine (M00338)
* NADH:quinone oxidoreductase, prokaryotes (M00144)
* Succinate dehydrogenase, prokaryotes (M00149)
* Citrate cycle, first carbon oxidation, oxaloacetate => 2-oxoglutarate (M00010)
* Citrate cycle, second carbon oxidation, 2-oxoglutarate => oxaloacetate (M00011)
* Glyoxylate cycle (M00012)
* Glycolysis, core module involving three-carbon compounds (M00002)
* Gluconeogenesis, oxaloacetate => fructose-6P (M00003)
* Pentose phosphate pathway (Pentose phosphate cycle) (M00004)
* PRPP biosynthesis, ribose-5P => PRPP (M00005)
* Pentose phosphate pathway, oxidative phase, glucose-6P => ribulose-5P (M00006)
* Glycolysis (Embden-Meyerhof pathway), glucose => pyruvate (M00001)
* NAD biosynthesis, aspartate => quinolinate => NAD (M00115)
* Glutathione biosynthesis, glutamate => glutathione (M00118)
* Pantothenate biosynthesis, valine/L-aspartate => pantothenate (M00119)
* Pentose phosphate pathway, non-oxidative phase, fructose-6P => ribose-5P (M00007)
* Citrate cycle (TCA cycle, Krebs cycle) (M00009)
* Proline biosynthesis, glutamate => proline (M00015)
* Lysine biosynthesis, succinyl-DAP pathway, aspartate => lysine (M00016)
* Threonine biosynthesis, aspartate => homoserine => threonine (M00018)
* Coenzyme A biosynthesis, pantothenate => CoA (M00120)
* Cobalamin biosynthesis, cobyrinate a,c-diamide => cobalamin (M00122)
* Biotin biosynthesis, pimeloyl-ACP/CoA => biotin (M00123)
* C5 isoprenoid biosynthesis, non-mevalonate pathway (M00096)
* Propanoyl-CoA metabolism, propanoyl-CoA => succinyl-CoA (M00741)
* Assimilatory sulfate reduction, sulfate => H2S (M00176)
* Purine degradation, xanthine => urea (M00546)
* Cytochrome bc1 complex respiratory unit (M00151)
* Cytochrome c oxidase, prokaryotes (M00155)
* Glycine cleavage system (M00621)
* Galactose degradation, Leloir pathway, galactose => alpha-D-glucose-1P (M00632)
* UDP-Gal biosynthesis, Gal => UDP-Gal (M00554)
* Isoleucine biosynthesis, threonine => 2-oxobutanoate => isoleucine (M00570)
* F-type ATPase, prokaryotes and chloroplasts (M00157)
* Phosphate acetyltransferase-acetate kinase pathway, acetyl-CoA => acetate (M00579)
* Leucine biosynthesis, 2-oxoisovalerate => 2-oxoisocaproate (M00432)
* CAM (Crassulacean acid metabolism), dark (M00168)
* Pyruvate oxidation, pyruvate => acetyl-CoA (M00307)
* beta-Oxidation (M00087)
* Phosphatidylethanolamine (PE) biosynthesis, PA => PS => PE (M00093)
* 9-membered enediyne core biosynthesis, malonyl-CoA => 3-hydroxyhexadeca-4,6,8,10,12,14-hexaenoyl-ACP => 9-membered enediyne core (M00824)
* Arginine biosynthesis, ornithine => arginine (M00844)
* Siroheme biosynthesis, glutamyl-tRNA => siroheme (M00846)
* dTDP-6-deoxy-D-allose biosynthesis (M00794)
* Lipoic acid biosynthesis, plants and bacteria, octanoyl-ACP => dihydrolipoyl-E2/H (M00881)
* Pyrimidine deoxyribonucleotide biosynthesis, UDP => dTTP (M00938)
* Proline degradation, proline => glutamate (M00970)
* Proline metabolism (M00972)
* Guanine ribonucleotide degradation, GMP => Urate (M00959)
* Heme biosynthesis, bacteria, glutamyl-tRNA => coproporphyrin III => heme (M00926)
* UDP-GlcNAc biosynthesis, prokaryotes, Fru-6P => UDP-GlcNAc (M00909)
* Adenine ribonucleotide degradation, AMP => Urate (M00958)
* Pyridoxal phosphate biosynthesis, R5P + glyceraldehyde-3P + glutamine => pyridoxal-P (M00916)
* Menaquinone biosynthesis, futalosine pathway (M00930)
* UDP-MurNAc biosynthesis, Fru-6P => UDP-MurNAc (M00995)
* GDP-L-Fuc biosynthesis, GDP-Man => GDP-L-Fuc (M01016)
* Ornithine-ammonia cycle (M00978)
* GDP-D-Rha4N biosynthesis, Fru-6P => GDP-D-Rha4N (M01006)
* GDP-Man biosynthesis, Fru-6P => GDP-Man (M01000)

[Related pathways]
* Glycolysis / Gluconeogenesis; Citrate cycle (TCA cycle); Pentose phosphate pathway; Pentose and glucuronate interconversions; Fructose and mannose metabolism; Galactose metabolism; Ascorbate and aldarate metabolism; Fatty acid biosynthesis; Fatty acid degradation; Ubiquinone and other terpenoid-quinone biosynthesis; Oxidative phosphorylation; Arginine biosynthesis; Purine metabolism; Pyrimidine metabolism; Alanine, aspartate and glutamate metabolism; Tetracycline biosynthesis; Glycine, serine and threonine metabolism; Monobactam biosynthesis; Cysteine and methionine metabolism; Valine, leucine and isoleucine degradation; Valine, leucine and isoleucine biosynthesis; Lysine biosynthesis; Lysine degradation; Penicillin and cephalosporin biosynthesis; Arginine and proline metabolism; Carbapenem biosynthesis; Histidine metabolism; Tyrosine metabolism; Phenylalanine metabolism; Chlorocyclohexane and chlorobenzene degradation; Benzoate degradation; Tryptophan metabolism; Phenylalanine, tyrosine and tryptophan biosynthesis; Novobiocin biosynthesis; Phenazine biosynthesis; beta-Alanine metabolism; Taurine and hypotaurine metabolism; Selenocompound metabolism; Cyanoamino acid metabolism; D-Amino acid metabolism; Glutathione metabolism; Starch and sucrose metabolism; Other glycan degradation; Other types of O-glycan biosynthesis; Mannose type O-glycan biosynthesis; Amino sugar and nucleotide sugar metabolism; Streptomycin biosynthesis; Biosynthesis of 12-, 14- and 16-membered macrolides; Polyketide sugar unit biosynthesis; Acarbose and validamycin biosynthesis; O-Antigen nucleotide sugar biosynthesis; O-Antigen repeat unit biosynthesis; Exopolysaccharide biosynthesis; Peptidoglycan biosynthesis; Teichoic acid biosynthesis; Glycerolipid metabolism; Inositol phosphate metabolism; Glycerophospholipid metabolism; Ether lipid metabolism; alpha-Linolenic acid metabolism; Sphingolipid metabolism; Pyruvate metabolism; Dioxin degradation; Xylene degradation; Toluene degradation; Chloroalkane and chloroalkene degradation; Naphthalene degradation; Aminobenzoate degradation; Glyoxylate and dicarboxylate metabolism; Nitrotoluene degradation; Propanoate metabolism; Styrene degradation; Butanoate metabolism; C5-Branched dibasic acid metabolism; One carbon pool by folate; Methane metabolism; Thiamine metabolism; Riboflavin metabolism; Vitamin B6 metabolism; Nicotinate and nicotinamide metabolism; Pantothenate and CoA biosynthesis; Biotin metabolism; Lipoic acid metabolism; Folate biosynthesis; Porphyrin metabolism; Terpenoid backbone biosynthesis; Carotenoid biosynthesis; Pinene, camphor and geraniol degradation; Sesquiterpenoid and triterpenoid biosynthesis; Nitrogen metabolism; Sulfur metabolism; Caprolactam degradation; Degradation of flavonoids; Steroid degradation; Biosynthesis of various antibiotics; Biosynthesis of various plant secondary metabolites; Biosynthesis of unsaturated fatty acids; Biosynthesis of type II polyketide backbone; Biosynthesis of type II polyketide products; Biosynthesis of enediyne antibiotics
